Path2Models BMID000000140693: Aminobenzoate degradation
Organism: Roseiflexus sp. (strain RS-1)
10 reactions and 10 genes.
The model assigns no subsystems; reactions are grouped by the KEGG pathway of their KEGG reaction, so a group may be only a fragment of its pathway. Arrows are two-way because the pipeline did not curate directions.

reaction | equation | compartment | EC | gene rule | PMID
4-Nitrophenyl phosphate phosphohydrolase | H2O + 4-nitrophenyl phosphate <-> H(+) + 4-nitrophenolate + phosphate | intracellular | 3.1.3.1, 3.1.3.2, 3.1.3.41 | RoseRS_1990 or RoseRS_1310 | -
R07697 | boric acid + phenol <-> phenylboronic acid + dioxygen | intracellular | 1.14.-.- | RoseRS_0765 | -
R05265 | 3 H(+) + 2-hydroxy-4-nitrophenolate + dioxygen <-> nitrite + H2O + benzene-1,2,4-triol | intracellular | 1.14.-.- | RoseRS_0765 | -
nitrobenzene 1,2-dioxygenase | H(+) + dioxygen + nitrobenzene <-> nitrite + catechol | intracellular | 1.14.-.- | RoseRS_0765 | -
Anthranilate,NADH:oxygen oxidoreductase (1,2-hydroxylating, deaminating, decarboxylating) | 3 H(+) + NADH(2-) + anthranilate + dioxygen <-> CO(2) + NH4(+) + catechol + NAD(+) | intracellular | 1.14.12.1 | RoseRS_0716 | -
Anthranilate,NADPH:oxygen oxidoreductase (1,2-hydroxylating, deaminating, decarboxylating) | 3 H(+) + anthranilate + dioxygen + NADPH <-> CO(2) + NH4(+) + catechol + NADP(+) | intracellular | 1.14.12.1 | RoseRS_0716 | -
aniline dioxygenase | dioxygen + aniline <-> NH4(+) + catechol | intracellular | 1.14.-.- | RoseRS_0765 | -
Acylamide aminohydrolase | H2O + benzamide <-> NH4(+) + benzoate | intracellular | 3.5.1.13, 3.5.1.4, 3.5.5.1 | RoseRS_1254 | -
Benzoyl phosphate phosphohydrolase | H2O + Benzoyl phosphate <-> 2 H(+) + benzoate + phosphate | intracellular | 3.6.1.7 | RoseRS_0311 | -
(S)-3-Hydroxybutanoyl-CoA hydro-lyase | H2O + crotonoyl-CoA(4-) <-> (S)-3-hydroxybutanoyl-CoA(4-) | intracellular | 4.2.1.-, 4.2.1.116, 4.2.1.17, 4.2.1.55 | RoseRS_2302 or MetaCyc_GH5Z_2336_MONOMER or MetaCyc_GH5Z_3874_MONOMER or MetaCyc_GH5Z_4312_MONOMER | -

Genes: RoseRS_1990, RoseRS_1310, RoseRS_0765, RoseRS_0716, RoseRS_0311, RoseRS_1254, RoseRS_2302, MetaCyc_GH5Z_2336_MONOMER, MetaCyc_GH5Z_3874_MONOMER, MetaCyc_GH5Z_4312_MONOMER